Starch and sucrose metabolism in Lactobacillus crispatus
Subsystem of Lactobacillus crispatus strain UMNLC13 (Tjmoutinho/Lactobacillus), a genome-scale metabolic model of Lactobacillus crispatus. It holds 11 reactions and 10 genes.
The model file names no subsystems; reactions are grouped by the subsystem or pathway that their identifiers have in BiGG, VMH, KEGG or MetaCyc, so a group may be only a fragment of its pathway.

1. alpha,alpha-Trehalose:orthophosphate beta-D-glucosyltransferase (rxn01966_c), EC 2.4.1.64
   Phosphate + TRHL <-> D-Glucose + beta-D-Glucose 1-phosphate  (cytosol)
   Genes: 47770__SBML_DOTMSBML_DOT__peg_._192

2. Maltose:phosphate 1-beta-D-glucosyltransferase (rxn01132_c), EC 2.4.1.8
   Phosphate + Maltose <-> D-Glucose + beta-D-Glucose 1-phosphate  (cytosol)
   Genes: 47770__SBML_DOTMSBML_DOT__peg_._192

3. alpha,alpha-Trehalose-6-phosphate phosphoglucohydrolase (rxn00606_c), EC 3.2.1.122, 3.2.1.93
   H2O + Trehalose 6-phosphate <-> D-Glucose + D-glucose-6-phosphate  (cytosol)
   Genes: 47770__SBML_DOTMSBML_DOT__peg_._1822

4. Maltodextrin glucosidase (maltotriose) (rxn05746_c), EC 2.4.1.8, 3.2.1.20
   H2O + Amylotriose <-> D-Glucose + Maltose  (cytosol)
   Genes: 47770__SBML_DOTMSBML_DOT__peg_._190

5. maltose glucohydrolase (rxn00022_c), EC 3.2.1.20
   H2O + Maltose -> 2 D-Glucose  (cytosol)
   Genes: 47770__SBML_DOTMSBML_DOT__peg_._190 or 47770__SBML_DOTMSBML_DOT__peg_._232

6. beta-D-Glucose 1-phosphate 1,6-phosphomutase (rxn01967_c), EC 5.4.2.6
   beta-D-Glucose 1-phosphate <-> beta-D-Glucose 6-phosphate  (cytosol)
   Genes: 47770__SBML_DOTMSBML_DOT__peg_._193 or 47770__SBML_DOTMSBML_DOT__peg_._193

7. cellobiose glucohydrolase (rxn00020_c), EC 3.2.1.21
   H2O + CELB -> 2 beta-D-Glucose  (cytosol)
   Genes: 47770__SBML_DOTMSBML_DOT__peg_._1272 or 47770__SBML_DOTMSBML_DOT__peg_._1729

8. Maltose-6'-phosphate 6-phosphoglucohydrolase (rxn00607_c), EC 3.2.1.122
   H2O + maltose-6-phosphate -> D-Glucose + D-glucose-6-phosphate  (cytosol)
   Genes: 47770__SBML_DOTMSBML_DOT__peg_._690

9. cellobiose glucohydrolase (rxn00222_c), EC 3.2.1.21, 3.2.1.74
   H2O + CELB -> 2 D-Glucose  (cytosol)
   Genes: 47770__SBML_DOTMSBML_DOT__peg_._1272 or 47770__SBML_DOTMSBML_DOT__peg_._1729

10. sucrose:phosphate alpha-D-glucosyltransferase (rxn00577_c), EC 2.4.1.7
   Phosphate + Sucrose <-> D-Fructose + Glucose-1-phosphate  (cytosol)
   Genes: 47770__SBML_DOTMSBML_DOT__peg_._1674

11. 3-phospho-D-glyceroyl-phosphate:alpha-D-glucose-1-phosphate 6-phosphotransferase (rxn01215_c), EC 2.7.1.106
   H+ + Glucose-1-phosphate + 1,3-Bisphospho-D-glycerate <-> 3-Phosphoglycerate + alpha-D-glucose-1,6-biphosphate  (cytosol)
   Genes: 47770__SBML_DOTMSBML_DOT__peg_._488

Genes: 47770__SBML_DOTMSBML_DOT__peg_._190, 47770__SBML_DOTMSBML_DOT__peg_._232, 47770__SBML_DOTMSBML_DOT__peg_._192, 47770__SBML_DOTMSBML_DOT__peg_._1272, 47770__SBML_DOTMSBML_DOT__peg_._1729, 47770__SBML_DOTMSBML_DOT__peg_._488, 47770__SBML_DOTMSBML_DOT__peg_._193, 47770__SBML_DOTMSBML_DOT__peg_._1822, 47770__SBML_DOTMSBML_DOT__peg_._690, 47770__SBML_DOTMSBML_DOT__peg_._1674